AGORA2 Escherichia coli P0299917 10: Phenylalanine metabolism
Organism: Escherichia coli P0299917 10
27 reactions and 27 genes.

- 3-hydroxycinnamic acid + H+ + NADH + O2 → 2,3-dihydroxicinnamic acid + H2O + NAD+ in the cytosol. 3-hydroxycinnamate hydroxylase (EC 1.14.13.-), encoded by ECP029991710_RS20955.
- 3-(3-hydroxy-phenyl)propionate + H+ + NADH + O2 → 3-(2,3-Dihydroxyphenyl)propanoate + H2O + NAD+ in the cytosol. 3-(3-hydroxy-phenyl)propionate hydroxylase (EC 1.14.13.-), encoded by ECP029991710_RS20955.
- trans-Cinnamate + H+ + NADH + O2 → cis-3-(3-carboxyethenyl)-3,5-cyclohexadiene-1,2-diol + NAD+ in the cytosol. Cinnamate dioxygenase (EC 1.14.12.19, 1.14.12.-), encoded by ECP029991710_RS09420 or ECP029991710_RS09415.
- cis-3-(3-carboxyethenyl)-3,5-cyclohexadiene-1,2-diol + NAD+ → 2,3-dihydroxicinnamic acid + H+ + NADH in the cytosol. 2,3-dihydroxycinnamate dehydrogenase (EC 1.3.1.87), encoded by ECP029991710_RS09405.
- D-Erythrose 4-phosphate + H2O + Phosphoenolpyruvate → 2-Dehydro-3-deoxy-D-arabino-heptonate 7-phosphate + phosphate in the cytosol. 3-deoxy-D-arabino-heptulosonate 7-phosphate synthetase (EC 4.1.2.15), encoded by unknown gene and (ECP029991710_RS09120 or ECP029991710_RS13300) and unknown gene.
- 2-Dehydro-3-deoxy-D-arabino-heptonate 7-phosphate → 3-Dehydroquinate + phosphate in the cytosol. 3-dehydroquinate synthase (EC 4.2.3.4), encoded by ECP029991710_RS05380.
- 3-Dehydroquinate → 3-Dehydroshikimate + H2O in the cytosol. 3-dehydroquinate dehydratase, irreversible (EC 4.2.1.10), encoded by ECP029991710_RS13365.
- 3-Dehydroshikimate + H+ + NADPH ⇌ NADP+ + Shikimate in the cytosol. shikimate dehydrogenase (EC 1.1.1.25), encoded by ECP029991710_RS05655 or ECP029991710_RS13370.
- ATP + Shikimate → ADP + H+ + Shikimate 5-phosphate in the cytosol. shikimate kinase (EC 2.7.1.71), encoded by 1116056.3.4358_1.peg.
- Phosphoenolpyruvate + Shikimate 5-phosphate ⇌ 5-O-(1-Carboxyvinyl)-3-phosphoshikimate + phosphate in the cytosol. 3-phosphoshikimate 1-carboxyvinyltransferase (EC 2.5.1.19), encoded by 1116056.3.1705_6.peg.
- 5-O-(1-Carboxyvinyl)-3-phosphoshikimate → chorismate + phosphate in the cytosol. chorismate synthase (EC 4.2.3.5), encoded by 1116056.3.3284_9.peg.
- chorismate → Prephenate in the cytosol. chorismate mutase (EC 5.4.99.5), encoded by 1116056.3.3535_10_13.peg or 1116056.3.3536_10_23.peg.
- L-Arogenate + Oxaloacetate ⇌ L-aspartate + Prephenate in the cytosol. L-arogenate:2-oxoglutarate aminotransferase (EC 2.6.1.57), encoded by 1116056.3.1725_21.peg or 1116056.3.2987_20.peg or 1116056.3.5091_16.peg or 1116056.3.5459_21.peg.
- H+ + Prephenate → CO2 + H2O + keto-phenylpyruvate in the cytosol. prephenate dehydratase (EC 4.2.1.51), encoded by 1116056.3.3535_10_13.peg.
- 2-Oxoglutarate + L-phenylalanine ⇌ L-glutamate + keto-phenylpyruvate in the cytosol. Phenylalanine Transaminase (EC 2.6.1.1, 2.6.1.42, 2.6.1.5, 2.6.1.57, 2.6.1.58, 2.6.1.9), encoded by 1116056.3.1725_21.peg or 1116056.3.2987_20.peg or 1116056.3.5091_16.peg or 1116056.3.5459_21.peg.
- O2 + keto-phenylpyruvate → 2-Hydroxyphenylacetate + CO2 in the cytosol. Phenylpyruvate:Oxygen Oxidoreductase (Hydroxylating, Decarboxylating) (EC 1.13.11.27), encoded by ECP029991710_RS01185.
- H2O + 2-Hydroxy-6-oxonona-2,4-diene-1,9-dioate → H+ + 2-Oxopent-4-enoate + Succinate in the cytosol. 2-hydroxy-6-ketonona-2,4-dienedioic acid hydrolase (EC 3.7.1.-), encoded by ECP029991710_RS20945.
- H2O + 2-Oxopent-4-enoate → 4-Hydroxy-2-oxopentanoate in the cytosol. 2-oxopent-4-enoate hydratase (EC 4.2.1.80), encoded by ECP029991710_RS20940.
- 4-Hydroxy-2-oxopentanoate → Acetaldehyde + Pyruvate in the cytosol. 4-hydroxy-2-oxopentanoate aldolase (EC 4.1.3.39), encoded by ECP029991710_RS20930.
- H2O + 2-hydroxy-6-ketononatrienedioate → Fumarate + H+ + 2-Oxopent-4-enoate in the cytosol. 2-hydroxy-6-ketononotrienedioate hydrolase (EC 3.7.1.14), encoded by ECP029991710_RS20945.
- H+ + Melilotate + NADH + O2 → 3-(2,3-Dihydroxyphenyl)propanoate + H2O + NAD+ in the cytosol. Melilotate 3-monooxygenase (EC 1.14.13.4), encoded by ECP029991710_RS20955.
- H+ + NADH + O2 + Phenylpropanoate → cis-3-(3-carboxyethyl)-3,5-cyclohexadiene-1,2-diol + NAD+ in the cytosol. Phenylpropanoate Dioxygenase (EC 1.14.12.19), encoded by ECP029991710_RS09420 or ECP029991710_RS09415 or (ECP029991710_RS09410 and ECP029991710_RS09400).
- cis-3-(3-carboxyethyl)-3,5-cyclohexadiene-1,2-diol + NAD+ → 3-(2,3-Dihydroxyphenyl)propanoate + H+ + NADH in the cytosol. 2,3-dihydroxyphenylpropionate dehydrogenase (EC 1.3.1.87), encoded by ECP029991710_RS09405.
- H2O + NAD+ + phenylacetaldehyde → 2 H+ + NADH + phenylacetate in the cytosol. Phenylacetaldehyde:NAD+ Oxidoreductase Phenylalanine Metabolism Styrene Degradation (EC 1.2.1.5), encoded by ECP029991710_RS15180.
- ATP + CoA + phenylacetate → AMP + phenylacetyl-CoA(4-) + Diphosphate in the cytosol. Phenylacetate Coenzyme A Ligase (EC 6.2.1.30), encoded by ECP029991710_RS15115.
- H2O + O2 + phenylacetyl-CoA(4-) → cis-dihydrodiol derivative of phenylacetyl-CoA in the cytosol. predicted multicomponent oxygenase/reductase subunit for phenylacetic acid degradation (EC 1.14.13.149), no gene assigned.
- CoA + cis-dihydrodiol derivative of phenylacetyl-CoA + H2O → Acetyl-CoA + 3-hydroxyadipyl-CoA in the cytosol. Beta-ketoadipyl-CoA thiolase (EC 2.3.1.16), no gene assigned.

Genes: ECP029991710_RS20955, 1116056.3.3535_10_13.peg, 1116056.3.3536_10_23.peg, 1116056.3.3284_9.peg, ECP029991710_RS09420, ECP029991710_RS09415, ECP029991710_RS09120, ECP029991710_RS13300, ECP029991710_RS09405, ECP029991710_RS05380, ECP029991710_RS13365, ECP029991710_RS20945, ECP029991710_RS20930, 1116056.3.1725_21.peg, 1116056.3.2987_20.peg, 1116056.3.5091_16.peg, 1116056.3.5459_21.peg, ECP029991710_RS20940, ECP029991710_RS15115, ECP029991710_RS01185, ECP029991710_RS09410, ECP029991710_RS09400, 1116056.3.1705_6.peg, ECP029991710_RS05655, ECP029991710_RS13370, 1116056.3.4358_1.peg, ECP029991710_RS15180